Lysine degradation in Bacillus subtilis subsp. subtilis str. RO-NN-1
Subsystem of Path2Models BMID000000141547, a genome-scale metabolic model of Bacillus subtilis subsp. subtilis str. RO-NN-1. It holds 6 reactions and 8 genes.
The model assigns no subsystems; reactions are grouped by the KEGG pathway of their KEGG reaction, so a group may be only a fragment of its pathway. Arrows are two-way because the pipeline did not curate directions.

1. (S)-3-Hydroxybutanoyl-CoA:NAD+ oxidoreductase (MNXR2899_i), EC 1.1.1.157, 1.1.1.211, 1.1.1.35
   H(+) + NADH(2-) + acetoacetyl-CoA(4-) <-> (S)-3-hydroxybutanoyl-CoA(4-) + NAD(+)  (intracellular)
   Genes: I33_3392 or I33_2494
   KEGG R01975

2. (S)-3-Hydroxybutanoyl-CoA hydro-lyase (MNXR1863_i), EC 4.2.1.-, 4.2.1.116, 4.2.1.17, 4.2.1.55
   H2O + crotonoyl-CoA(4-) <-> (S)-3-hydroxybutanoyl-CoA(4-)  (intracellular)
   Genes: I33_2909
   KEGG R03026

3. Acetyl-CoA:acetyl-CoA C-acetyltransferase (MNXR341_i), EC 2.3.1.16, 2.3.1.9
   CoA + acetoacetyl-CoA(4-) <-> 2 acetyl-CoA(4-)  (intracellular)
   Genes: I33_1168 or I33_2495
   KEGG R00238

4. D-Lysine:2-oxocarboxylate aminotransferase (MNXR15177_i), EC 2.6.1.21
   a 2-oxocarboxylate + D-lysinium(1+) <-> a D-amino acid + 6-amino-2-oxohexanoic acid zwitterion  (intracellular)
   Genes: I33_1095
   KEGG R02851

5. 2-Oxoadipate:lipoamde 2-oxidoreductase(decarboxylating and acceptor-succinylating) (MNXR48472_i), EC 1.2.4.2
   2 H(+) + 2-oxoadipate(2-) + Enzyme N6-(lipoyl)lysine <-> CO(2) + [Dihydrolipoyllysine-residue succinyltransferase] S-glutaryldihydrolipoyllysine  (intracellular)
   Genes: I33_2175
   KEGG R01940

6. Glutaryl-CoA:dihydrolipoamide S-succinyltransferase (MNXR15077_i), EC 2.3.1.61
   dihydrolipoylprotein + glutaryl-CoA(5-) <-> CoA + [Dihydrolipoyllysine-residue succinyltransferase] S-glutaryldihydrolipoyllysine  (intracellular)
   Genes: I33_2174
   KEGG R02571